Organism: Mus musculus
Category: Metabolic
Propagated by homology from PW017783

## Reactions among these elements
1. Dihydroxyacetone phosphate + NADH => Glycerol 3-phosphate + NAD; catalysed by Glycerol-3-phosphate dehydrogenase [NAD(+)], cytoplasmic (Gpd1)
2. Tetradecanoyl-CoA  + Glycerol 3-phosphate => Coenzyme A + LysoPA(14:0/0:0); catalysed by Glycerol-3-phosphate acyltransferase (Gpam), glycerol-3-phosphate acyltransferase
3. LysoPA(14:0/0:0) + Docosahexaenoyl-CoA => Coenzyme A + PA(14:0/22:6(4Z,7Z,10Z,13Z,16Z,19Z)); catalysed by 1-Acyl-sn-glycerol-3-phosphate acyltransferase (Agpat2)
4. PA(14:0/22:6(4Z,7Z,10Z,13Z,16Z,19Z)) + Water => DG(14:0/22:6(4Z,7Z,10Z,13Z,16Z,19Z)/0:0) + Phosphate; catalysed by Phosphatidate phosphatase (Lpin1)
5. DG(14:0/22:6(4Z,7Z,10Z,13Z,16Z,19Z)/0:0) + Meadoyl-CoA => TG(14:0/22:6(4Z,7Z,10Z,13Z,16Z,19Z)/20:3(5Z,8Z,11Z)) + Coenzyme A; catalysed by Diacylglycerol O-acyltransferase

## Proteins
Glycerol-3-phosphate dehydrogenase [NAD(+)], cytoplasmic (Gpd1, P13707)

## Metabolites
Coenzyme A; DG(14:0/22:6(4Z,7Z,10Z,13Z,16Z,19Z)/0:0); Dihydroxyacetone phosphate; Docosahexaenoyl-CoA; Glycerol 3-phosphate; Hydrogen Ion; LysoPA(14:0/0:0); Meadoyl-CoA; NAD; NADH; PA(14:0/22:6(4Z,7Z,10Z,13Z,16Z,19Z)); Phosphate; Tetradecanoyl-CoA ; TG(14:0/22:6(4Z,7Z,10Z,13Z,16Z,19Z)/20:3(5Z,8Z,11Z)); Water

## Description
A triglyceride (TG, triacylglycerol, TAG, or triacylglyceride) is an ester derived from glycerol and three fatty acids. Triglycerides are the main constituents of body fat in humans and other animals, as well as vegetable fat. They are also present in the blood to enable the bidirectional transference of adipose fat and blood glucose from the liver, and are a major component of human skin oils. (Wikipedia) De novo biosynthesis of triglycerides is also known as the phosphatidic acid pathway, and it is mainly associated with the liver and adipose tissue. All membrane-localized enzymes are coloured dark green in the image. First, dihydroxyacetone phosphate (or glycerone phosphate) from glycolysis is used by the cytosolic enzyme glycerol-3-phosphate dehydrogenase [NAD(+)] to synthesize sn-glycerol 3-phosphate. Second, the mitochondrial outer membrane enzyme glycerol-3-phosphate acyltransferase esterifies an acyl-group to the sn-1 position of sn-glycerol 3-phosphate to form 1-acyl-sn-glycerol 3-phosphate (lysophosphatidic acid or LPA). The next three steps are localized to the endoplasmic reticulum membrane. The enzyme 1-acyl-sn-glycerol-3-phosphate acyltransferase converts LPA into phosphatidic acid (1,2-diacyl-sn-glycerol 3-phosphate) by esterifying an acyl-group to the sn-2 position of the glycerol backbone. Next, magnesium-dependent phosphatidate phosphatase catalyzes the conversion of phosphatidic acid into diacylglycerol. Last, the enzyme diacylglycerol O-acyltransferase synthesizes triacylglycerol from diacylglycerol and a fatty acyl-CoA.

Pathway: De Novo Triacylglycerol Biosynthesis TG(14:0/22:6(4Z,7Z,10Z,13Z,16Z,19Z)/20:3(5Z,8Z,11Z)) (PW133904)